A KEGG organism pathway
Organism: Thalassolituus oleivorans R6-15 (Prokaryotes > Bacteria > other Gammaproteobacteria > Thalassolituus)
Projected from a reference pathway through KEGG orthologs, so not all of it need apply to this organism.

[Reaction sequence 1]
(1) Oxaloacetate + Propanoyl-CoA <=> 2-Methylcitrate. 2-Methylcitrate + CoA <=> Propanoyl-CoA + Oxaloacetate + H2O (R00931, EC 2.3.3.5). Catalysed by 2-methylcitrate synthase: R615_09365.
(2) 2-Methylcitrate => 2-Methyl-trans-aconitate. 2-Methylcitrate <=> 2-Methyl-trans-aconitate + H2O (R11263, EC 4.2.1.117). Catalysed by 2-methylcitrate dehydratase (2-methyl-trans-aconitate forming): R615_09360.
(3) 2-Methyl-trans-aconitate <=> (Z)-But-2-ene-1,2,3-tricarboxylate (R11264, EC 5.3.3.-). Catalysed by 2-methylaconitate isomerase: R615_09350.
(4) (Z)-But-2-ene-1,2,3-tricarboxylate <=> (2S,3R)-3-Hydroxybutane-1,2,3-tricarboxylate. (2S,3R)-3-Hydroxybutane-1,2,3-tricarboxylate <=> (Z)-But-2-ene-1,2,3-tricarboxylate + H2O (R04425, EC 4.2.1.99). Catalysed by aconitate hydratase 2 / 2-methylisocitrate dehydratase: R615_07965.
(5) (2S,3R)-3-Hydroxybutane-1,2,3-tricarboxylate <=> Succinate. (2S,3R)-3-Hydroxybutane-1,2,3-tricarboxylate <=> Pyruvate + Succinate (R00409, EC 4.1.3.30). Catalysed by methylisocitrate lyase: prpB (R615_09370).
(6) Succinate => Fumarate. Quinone + Succinate <=> Hydroquinone + Fumarate (R02164, EC 1.3.5.1). Catalysed by succinate dehydrogenase flavoprotein subunit: sdhA (R615_10010); succinate dehydrogenase iron-sulfur subunit: sdhB (R615_10005); succinate dehydrogenase cytochrome b subunit: R615_10020; succinate dehydrogenase membrane anchor subunit: R615_10015.
(7) Fumarate => (S)-Malate. (S)-Malate <=> Fumarate + H2O (R01082, EC 4.2.1.2). Catalysed by fumarate hydratase, class I: R615_14315; fumarate hydratase, class II: R615_14830.
(8) (S)-Malate => Oxaloacetate. (S)-Malate + Quinone <=> Oxaloacetate + Hydroquinone (R00361, EC 1.1.5.4). Catalysed by malate dehydrogenase (quinone): R615_10375, R615_13595.

[Further reactions]
  Propenoyl-CoA <=> 3-Hydroxypropionyl-CoA. 3-Hydroxypropionyl-CoA <=> Propenoyl-CoA + H2O (R03045, EC 4.2.1.17). Catalysed by 3-hydroxyacyl-CoA dehydrogenase / enoyl-CoA hydratase / 3-hydroxybutyryl-CoA epimerase: R615_13825; 3-hydroxyacyl-CoA dehydrogenase / enoyl-CoA hydratase / 3-hydroxybutyryl-CoA epimerase / enoyl-CoA isomerase: fadB (R615_11675).
  Propanoyl-CoA <=> Propionyladenylate. Propionyladenylate + CoA <=> AMP + Propanoyl-CoA (R00926, EC 6.2.1.1, 6.2.1.17). Catalysed by acetyl-CoA synthetase: R615_11990; propionyl-CoA synthetase: R615_09925.
  Propionyladenylate <=> Propanoate. ATP + Propanoate <=> Diphosphate + Propionyladenylate (R01354, EC 6.2.1.1, 6.2.1.17). Catalysed by acetyl-CoA synthetase: R615_11990; propionyl-CoA synthetase: R615_09925.
  Propanoyl phosphate <=> Propanoyl-CoA. Propanoyl-CoA + Orthophosphate <=> Propanoyl phosphate + CoA (R00921, EC 2.3.1.8). Catalysed by phosphate acetyltransferase: R615_09895; phosphate acetyltransferase: R615_12150.
  Enzyme N6-(dihydrolipoyl)lysine => Enzyme N6-(lipoyl)lysine. Enzyme N6-(dihydrolipoyl)lysine + NAD+ <=> Enzyme N6-(lipoyl)lysine + NADH + H+ (R07618, EC 1.8.1.4). Catalysed by dihydrolipoyl dehydrogenase: R615_09990.
  Propanoate <=> Propanoyl phosphate. ATP + Propanoate <=> ADP + Propanoyl phosphate (R01353, EC 2.7.2.1). Catalysed by acetate kinase: R615_12145.
  Propenoyl-CoA => Propanoyl-CoA. Propanoyl-CoA + NADP+ <=> Propenoyl-CoA + NADPH + H+ (R00919, EC 1.3.1.-). Catalysed by acrylyl-CoA reductase (NADPH): R615_08435.
  Succinate <=> Succinyl-CoA. ATP + Succinate + CoA <=> ADP + Orthophosphate + Succinyl-CoA (R00405, EC 6.2.1.5). Catalysed by succinyl-CoA synthetase alpha subunit: R615_09980; succinyl-CoA synthetase beta subunit: sucC (R615_09985).

The pathway described above: Propanoate metabolism - Thalassolituus oleivorans R6-15
KEGG pathway tor00640
Class: Metabolism > Carbohydrate metabolism

[Modules complete in this genome]
  Methylcitrate cycle (M00982)
